Drug metabolism in Staphylococcus aureus subsp aureus 21305
Subsystem of AGORA2 Staphylococcus aureus subsp aureus 21305, a genome-scale metabolic model of Staphylococcus aureus subsp aureus 21305, version 2.01. It holds 7 reactions and 3 genes.

reaction | equation | compartment | EC | gene rule | PMID
Glycerone Phosphate Phosphohydrolase (Fostamatinib) | O2 [extracellular space] + R788 (Fostamatinib) [extracellular space] → CO2 [extracellular space] + H+ [cytosol] + phosphate [cytosol] + R406 [extracellular space] | several | - | 904759.3.356.peg | -
Balsalazide Microbiota azo-reduction (NADP) | Balsalazide + 2 H+ + 2 NADPH ⇌ 5-Aminosalicylic Acid (Mesalamine) + 4-Aminobenzoyl-Beta-Alanine + 2 NADP+ | cytosol | - | 904759.3.1634_4.peg | -
Olsalazine Microbiota azo-reduction (NADP) | 2 H+ + 2 NADPH + Olsalazine ⇌ 2 5-Aminosalicylic Acid (Mesalamine) + 2 NADP+ | cytosol | - | 904759.3.1634_4.peg | -
Sulfasalazine Microbiota azo-reduction (NADP) | 3 H+ + 2 NADPH + Sulfasalazine ⇌ 5-Aminosalicylic Acid (Mesalamine) + 2 NADP+ + Sulfapyridine | cytosol | - | 904759.3.1634_4.peg | -
Cytidine Deaminase (Gemcitabine) | Gemcitabine + H2O + H+ → 2,2-Difluorodeoxyuridine + Ammonium | cytosol | - | 904759.3.2365.peg | -
Neoprontosil Microbiota azo-reduction (NADP) | 5 H+ + 5 NADPH + Neoprontosil + 2 Ammonium ⇌ 4 H2O + 5 NADP+ + 3 Sulfanilamide | cytosol | - | 904759.3.1634_4.peg | -
Prontosil Microbiota azo-reduction (NADP) | 2 H+ + 2 NADPH + Prontosil ⇌ 2 NADP+ + Sulfanilamide + 1,2,4-Triaminobenzene | cytosol | - | 904759.3.1634_4.peg | -

Genes: 904759.3.356.peg, 904759.3.1634_4.peg, 904759.3.2365.peg